Peptidoglycan biosynthesis in Acutalibacter muris
Subsystem of 1796620.0 (lanl/friendlyNets), a genome-scale metabolic model of Acutalibacter muris. It holds 7 reactions and 5 genes.
The model file names no subsystems; reactions are grouped by the subsystem or pathway that their identifiers have in BiGG, VMH, KEGG or MetaCyc, so a group may be only a fragment of its pathway.

reaction | equation | compartment | EC | gene rule | PMID
UDP-N-acetylmuramoyl-L-alanyl-D-glutamyl-L-lysine:alanyl-D-alanine | Ala-Ala + UDP-N-acetylmuramoyl-L-alanyl-gamma-D-glutamyl-L-lysine + ATP -> ADP + Phosphate + H+ + UDPMurAc(oyl-L-Ala-D-gamma-Glu-L-Lys-D-Ala-D-Ala) | cytosol | 6.3.2.10 | WP_066536410.1 | -
UDPMurAc(oyl-L-Ala-D-gamma-Glu-L-Lys-D-Ala-D-Ala):undecaprenyl-phosphate phospho-N-acetylmuramoyl-pentapeptide-transferase | Undecaprenylphosphate + UDPMurAc(oyl-L-Ala-D-gamma-Glu-L-Lys-D-Ala-D-Ala) <-> MurAc(oyl-L-Ala-D-gamma-Glu-L-Lys-D-Ala-D-Ala)-diphospho- undecaprenol + UMP | cytosol | 2.7.8.13 | WP_066539547.1 | -
UDP-N-acetylmuramoyl-L-alanyl-gamma-D-glutamyl-meso-2,6-diaminopimeloyl-D-alanyl-D-alanine:undecaprenyl-phosphate phospho-N-acetylmuramoyl-pentapeptide-transferase | UDP-N-acetylmuramoyl-L-alanyl-D-glutamyl-6-carboxy-L-lysyl-D-alanyl- D-alanine + Undecaprenylphosphate <-> UMP + Undecaprenyl-diphospho-N-acetylmuramoyl-L-alanyl-D-glutamyl-meso-2-6-diaminopimeloyl-D-alanyl-D-alanine | cytosol | 2.7.8.13 | WP_066539547.1 | -
UDP-N-acetyl-D-glucosamine:undecaprenyl-diphospho-N-acetylmuramoyl-L-alanyl-gamma-D-glutamyl-meso-2,6-diaminopimeloyl-D-alanyl-D-alanine 4-beta-N-acetylglucosaminlytransferase | UDP-N-acetylglucosamine + Undecaprenyl-diphospho-N-acetylmuramoyl-L-alanyl-D-glutamyl-meso-2-6-diaminopimeloyl-D-alanyl-D-alanine <-> UDP + Undecaprenyl-diphospho-N-acetylmuramoyl--N-acetylglucosamine-L-ala-D-glu-meso-2-6-diaminopimeloyl-D-ala-D-ala | cytosol | 2.4.1.227 | WP_066539548.1 | -
UDP-N-acetyl-D-glucosamine:N-acetyl-alpha-D-muramyl(oyl-L-Ala-gamma-D-Glu-L-Lys-D-Ala-D-Ala)-diphosphoundecaprenol 4-beta-N-acetylglucosaminlytransferase | UDP-N-acetylglucosamine + MurAc(oyl-L-Ala-D-gamma-Glu-L-Lys-D-Ala-D-Ala)-diphospho- undecaprenol <-> UDP + Undecaprenyl-diphospho-N-acetylmuramoyl-(N-acetylglucosamine)-L-alanyl-gamma-D-glutamyl-L-lysyl-D-alanyl-D-alanine | cytosol | 2.4.1.227 | WP_066539548.1 | -
Undecaprenyl-diphospho-N-acetylmuramoyl-(N-acetylglucosamine)-L-alanyl-gamma-D-glutamyl-L-lysyl-D-alanyl-D-alanine:ammonia ligase (ADP-forming) | Undecaprenyl-diphospho-N-acetylmuramoyl-(N-acetylglucosamine)-L-alanyl-gamma-D-glutamyl-L-lysyl-D-alanyl-D-alanine + ATP + NH3 -> Undecaprenyl-diphospho-N-acetylmuramoyl-(N-acetylglucosamine)-L-alanyl-D-isoglutaminyl-L-lysyl-D-alanyl-D-alanine + ADP + Phosphate + H+ | cytosol | 6.3.5.- | WP_066539830.1 | -
Undecaprenyl-diphosphate phosphohydrolase | H2O + Bactoprenyl diphosphate -> Phosphate + 2 H+ + Undecaprenylphosphate | cytosol | 3.6.1.27 | WP_066533860.1 | -